oleate biosynthesis III (cyanobacteria) in Isoalcanivorax pacificus
Subsystem of Alcanivorax-pacificus (paromita98/RECONSTRUCTION-OF-GENOME-SCALE-METABOLIC-MODEL), a genome-scale metabolic model of Isoalcanivorax pacificus. It holds 34 reactions and 2 genes.

reaction | equation | compartment | EC | gene rule | PMID
Acyl-CoA:2-acyl-sn-glycerol-3-phosphate O-acyltransferase | Acyl-CoA + 2-Acyl-sn-glycerol 3-phosphate → H+ + CoA + 1,2-diacyl-sn-glycerol 3-phosphate | cytosol | 2.3.1.51 | NZ_CP004387_1_8417_7716 | -
Acyl-CoA:sn-glycerol-3-phosphate 2-O-acyltransferase | Glycerol-3-phosphate + Acyl-CoA → CoA + 2-Acyl-sn-glycerol 3-phosphate | cytosol | 2.3.1.15 | NZ_CP004387_1_2777676_2780045 | -
1-tetradecanoyl-sn-glycerol 3-phosphate O-acyltransferase (n-C12:0) | H+ + Dodecanoyl-ACP + 1-dodecanoyl-sn-glycerol 3-phosphate → ACP + 1,2-didodecanoyl-sn-glycerol 3-phosphate | cytosol | 2.3.1.51 | NZ_CP004387_1_8417_7716 | -
1-tetradecanoyl-sn-glycerol 3-phosphate O-acyltransferase (n-C14:0) | H+ + Myristoyl-ACP + 1-tetradecanoyl-sn-glycerol 3-phosphate ⇌ ACP + 1,2-ditetradecanoyl-sn-glycerol 3-phosphate | cytosol | 2.3.1.51 | NZ_CP004387_1_8417_7716 | -
glycerol-3-phosphate acyltransferase (C14:0) | Glycerol-3-phosphate + Myristoyl-ACP ⇌ ACP + 1-tetradecanoyl-sn-glycerol 3-phosphate | cytosol | 2.3.1.15 | NZ_CP004387_1_2777676_2780045 | -
myristoyl-1-acylglycerol-3-phosphate O-acyltransferase | H+ + Myristoyl-CoA + 1-tetradecanoyl-sn-glycerol 3-phosphate → CoA + 1,2-ditetradecanoyl-sn-glycerol 3-phosphate | cytosol | 2.3.1.51 | NZ_CP004387_1_8417_7716 | -
1-tetradec-7-enoyl-sn-glycerol 3-phosphate O-acyltransferase (n-C14:1) | Tetradecenoyl-ACP + 1-tetradec-7-enoyl-sn-glycerol 3-phosphate → ACP + 1,2-ditetradec-7-enoyl-sn-glycerol 3-phosphate | cytosol | 2.3.1.51 | NZ_CP004387_1_8417_7716 | -
1-hexadecanoyl-sn-glycerol 3-phosphate O-acyltransferase (n-C16:0) | Palmitoyl-ACP + 1-hexadecanoyl-sn-glycerol 3-phosphate → ACP + 1,2-dihexadecanoyl-sn-glycerol 3-phosphate | cytosol | 2.3.1.51 | NZ_CP004387_1_8417_7716 | -
1-hexadec-7-enoyl-sn-glycerol 3-phosphate O-acyltransferase (n-C16:1) | Hexadecenoyl-ACP + 1-hexadec-9-enoyl-sn-glycerol 3-phosphate → ACP + 1,2-dihexadec-9-enoyl-sn-glycerol 3-phosphate | cytosol | 2.3.1.51 | NZ_CP004387_1_8417_7716 | -
1-octadecanoyl-sn-glycerol 3-phosphate O-acyltransferase (n-C18:0) | H+ + Octadecanoyl-ACP + 1-octadecanoyl-sn-glycerol 3-phosphate → ACP + 1,2-dioctadecanoyl-sn-glycerol 3-phosphate | cytosol | 2.3.1.51 | NZ_CP004387_1_8417_7716 | -
1-octadec-7-enoyl-sn-glycerol 3-phosphate O-acyltransferase (n-C18:1) | Octadecenoyl-ACP + 1-octadec-11-enoyl-sn-glycerol 3-phosphate → ACP + 1,2-dioctadec-11-enoyl-sn-glycerol 3-phosphate | cytosol | 2.3.1.51 | NZ_CP004387_1_8417_7716 | -
glycerol-3-phosphate acyltransferase (C12:0) | Glycerol-3-phosphate + Dodecanoyl-ACP → ACP + 1-dodecanoyl-sn-glycerol 3-phosphate | cytosol | 2.3.1.15 | NZ_CP004387_1_2777676_2780045 | -
glycerol-3-phosphate acyltransferase (C14:1) | H+ + Glycerol-3-phosphate + Tetradecenoyl-ACP → ACP + 1-tetradec-7-enoyl-sn-glycerol 3-phosphate | cytosol | 2.3.1.15 | NZ_CP004387_1_2777676_2780045 | -
glycerol-3-phosphate acyltransferase (C16:0) | H+ + Glycerol-3-phosphate + Palmitoyl-ACP → ACP + 1-hexadecanoyl-sn-glycerol 3-phosphate | cytosol | 2.3.1.15 | NZ_CP004387_1_2777676_2780045 | -
glycerol-3-phosphate: acyl-coa acyltransferase (16:0) | CoA + 1-hexadecanoyl-sn-glycerol 3-phosphate → H+ + Glycerol-3-phosphate + Palmitoyl-CoA | cytosol | 2.3.1.15 | NZ_CP004387_1_2777676_2780045 | -
glycerol-3-phosphate acyltransferase (C16:1) | H+ + Glycerol-3-phosphate + Hexadecenoyl-ACP → ACP + 1-hexadec-9-enoyl-sn-glycerol 3-phosphate | cytosol | 2.3.1.15 | NZ_CP004387_1_2777676_2780045 | -
glycerol-3-phosphate acyltransferase (C18:0) | Glycerol-3-phosphate + Octadecanoyl-ACP → ACP + 1-octadecanoyl-sn-glycerol 3-phosphate | cytosol | 2.3.1.15 | NZ_CP004387_1_2777676_2780045 | -
stearoyl-1-acylglycerol-3-phosphate O-acyltransferase | H+ + strcoa + 1-octadecanoyl-sn-glycerol 3-phosphate → CoA + 1,2-dioctadecanoyl-sn-glycerol 3-phosphate | cytosol | 2.3.1.51 | NZ_CP004387_1_8417_7716 | -
glycerol-3-phosphate acyltransferase (C18:1) | H+ + Glycerol-3-phosphate + Octadecenoyl-ACP → ACP + 1-octadec-11-enoyl-sn-glycerol 3-phosphate | cytosol | 2.3.1.15 | NZ_CP004387_1_2777676_2780045 | -
myristoyl-glycerol-3-phosphate O-acyltransferase | Glycerol-3-phosphate + Myristoyl-CoA → CoA + 1-tetradecanoyl-sn-glycerol 3-phosphate | cytosol | 2.3.1.15 | NZ_CP004387_1_2777676_2780045 | -
acyl-CoA:sn-glycerol-3-phosphate 1-O-acyltransferase | Glycerol-3-phosphate + strcoa → CoA + 1-octadecanoyl-sn-glycerol 3-phosphate | cytosol | 2.3.1.15 | NZ_CP004387_1_2777676_2780045 | -
isoheptadecanoyl-glycerol-3-phosphate O-acyltransferase | Glycerol-3-phosphate + fa11coa → CoA + 1-isoheptadecanoyl-sn-glycerol 3-phosphate | cytosol | 2.3.1.15 | NZ_CP004387_1_2777676_2780045 | -
isoheptadecanoyl-1-acylglycerol-3-phosphate O-acyltransferase | fa11coa + 1-isoheptadecanoyl-sn-glycerol 3-phosphate → H+ + CoA + 1,2-diisoheptadecanoyl-sn-glycerol 3-phosphate | cytosol | 2.3.1.51 | NZ_CP004387_1_8417_7716 | -
anteisoheptadecanoyl-glycerol-3-phosphate O-acyltransferase | Glycerol-3-phosphate + fa12coa → CoA + 1-anteisoheptadecanoyl-sn-glycerol 3-phosphate | cytosol | 2.3.1.15 | NZ_CP004387_1_2777676_2780045 | -
anteisoheptadecanoyl-1-acylglycerol-3-phosphate O-acyltransferase | fa12coa + 1-anteisoheptadecanoyl-sn-glycerol 3-phosphate → H+ + CoA + 1,2-dianteisoheptadecanoyl-sn-glycerol 3-phosphate | cytosol | 2.3.1.51 | NZ_CP004387_1_8417_7716 | -
isotetradecanoyl-glycerol-3-phosphate O-acyltransferase | Glycerol-3-phosphate + fa1coa → CoA + 1-isotetradecanoyl-sn-glycerol 3-phosphate | cytosol | 2.3.1.15 | NZ_CP004387_1_2777676_2780045 | -
isotetradecanoyl-1-acylglycerol-3-phosphate O-acyltransferase | fa1coa + 1-isotetradecanoyl-sn-glycerol 3-phosphate → H+ + CoA + 1,2-diisotetradecanoyl-sn-glycerol 3-phosphate | cytosol | 2.3.1.51 | NZ_CP004387_1_8417_7716 | -
isopentadecanoyl-glycerol-3-phosphate O-acyltransferase | Glycerol-3-phosphate + fa3coa → CoA + 1-isopentadecanoyl-sn-glycerol 3-phosphate | cytosol | 2.3.1.15 | NZ_CP004387_1_2777676_2780045 | -
isopentadecanoyl-1-acylglycerol-3-phosphate O-acyltransferase | fa3coa + 1-isopentadecanoyl-sn-glycerol 3-phosphate → H+ + CoA + 1,2-diisopentadecanoyl-sn-glycerol 3-phosphate | cytosol | 2.3.1.51 | NZ_CP004387_1_8417_7716 | -
anteisopentadecanoyl-glycerol-3-phosphate O-acyltransferase | Glycerol-3-phosphate + fa4coa → CoA + 1-anteisopentadecanoyl-sn-glycerol 3-phosphate | cytosol | 2.3.1.15 | NZ_CP004387_1_2777676_2780045 | -
anteisopentadecanoyl-1-acylglycerol-3-phosphate O-acyltransferase | fa4coa + 1-anteisopentadecanoyl-sn-glycerol 3-phosphate → H+ + CoA + 1,2-dianteisopentadecanoyl-sn-glycerol 3-phosphate | cytosol | 2.3.1.51 | NZ_CP004387_1_8417_7716 | -
isohexadecanoyl-glycerol-3-phosphate O-acyltransferase | Glycerol-3-phosphate + fa6coa → CoA + 1-isohexadecanoyl-sn-glycerol 3-phosphate | cytosol | 2.3.1.15 | NZ_CP004387_1_2777676_2780045 | -
isohexadecanoyl-1-acylglycerol-3-phosphate O-acyltransferase | fa6coa + 1-isohexadecanoyl-sn-glycerol 3-phosphate → H+ + CoA + 1,2-diisohexadecanoyl-sn-glycerol 3-phosphate | cytosol | 2.3.1.51 | NZ_CP004387_1_8417_7716 | -
palmitoyl-1-acylglycerol-3-phosphate O-acyltransferase | Palmitoyl-CoA + 1-hexadecanoyl-sn-glycerol 3-phosphate → CoA + 1,2-dihexadecanoyl-sn-glycerol 3-phosphate | cytosol | 2.3.1.51 | NZ_CP004387_1_8417_7716 | -